One subsystem of 1260222.3 (emmamglass/Bacterial_Pathogens_GENRE_Database), a genome-scale metabolic model of Chlamydia trachomatis IU824: 6 reactions and 11 genes.
The model file names no subsystems; reactions are grouped by the subsystem or pathway that their identifiers have in BiGG, VMH, KEGG or MetaCyc, so a group may be only a fragment of its pathway.
Identifiers like rha:RHA1_ro08878 are KEGG genes, often of other species, which seem to stand in for this genome's matching genes.

reaction | equation | compartment | EC | gene rule | PMID
Hydrogen selenide:NADP+ oxidoreductase | Selenite + 3 NADPH + 4 H+ <=> Selenide + 3 H2O + 3 NADP | cytosol | 1.8.1.-, 1.8.1.9 | rha:RHA1_ro08878 or cto:CTL2C_606 | -
CHLREDRAFT_179884 aminotransferase-like protein [SP:A8JGE3_CHLRE] | Selenocysteine + AH2 <=> L-Alanine + Selenide + A | cytosol | 4.4.1.16 | ctrd:SOTOND1_00733 or rvi:RVIR1_05940 or ttp:E6P07_06750 | -
methaneselenol:NADP+ oxidoreductase | Methylselenic acid + 2 NADPH + 3 H+ <=> Methaneselenol + 2 H2O + 2 NADP | cytosol | 1.8.1.9 | rha:RHA1_ro08878 or cto:CTL2C_606 | -
ATP:selenate adenylyltransferase | Selenate + ATP <=> PPi + Adenylylselenate | cytosol | 2.7.7.4 | mes:Meso_0834 or ssam:E3D00_04020 or nmv:NITMOv2_0338 or rpe:RPE_1761 | -
5-methyltetrahydropteroyltri-L-glutamate:L-selenohomocysteine Se-methyltransferase | 5-Methyltetrahydropteroyltri-L-glutamate + Selenohomocysteine <=> Tetrahydropteroyltri-L-glutamate + Selenomethionine | cytosol | 2.1.1.13, 2.1.1.14 | daa:AKL17_2636 | -
Selenomethionine:tRNAMet ligase (AMP-forming) | ATP + 2 H+ + Selenomethionine + tRNA(Met) <=> Selenomethionyl-tRNA(Met) + PPi + AMP | cytosol | 6.1.1.10 | ctg:E11023_00170 | -

Genes: rha:RHA1_ro08878, cto:CTL2C_606, mes:Meso_0834, ssam:E3D00_04020, nmv:NITMOv2_0338, rpe:RPE_1761, ctrd:SOTOND1_00733, rvi:RVIR1_05940, ttp:E6P07_06750, daa:AKL17_2636, ctg:E11023_00170

Subsystem: Selenocompound metabolism